Organism: Rattus norvegicus
Category: Metabolic

Reactions and transport
1. NADH + Dihydroxyacetone phosphate + Hydrogen Ion => NAD + Glycerol 3-phosphate; catalyst: Glycerol-3-phosphate dehydrogenase [NAD(+)], cytoplasmic (Gpd1l)
2. gamma-Linolenoyl-CoA + Glycerol 3-phosphate => Coenzyme A + LPA(18:3(6Z,9Z,12Z)/0:0); catalyst: Glycerol-3-phosphate acyltransferase 2, mitochondrial (Gpat2)
3. Transport: LPA(18:3(6Z,9Z,12Z)/0:0) [Mitochondrial Outer Membrane] => LPA(18:3(6Z,9Z,12Z)/0:0) [Endoplasmic Reticulum Membrane]
4. LPA(18:3(6Z,9Z,12Z)/0:0) + Eicosatetraenoyl-CoA => Coenzyme A + PA(18:3(6Z,9Z,12Z)/20:4(8Z,11Z,14Z,17Z)); catalyst: 1-acylglycerol-3-phosphate O-acyltransferase 1
5. Water + PA(18:3(6Z,9Z,12Z)/20:4(8Z,11Z,14Z,17Z)) => Phosphate + DG(18:3(6Z,9Z,12Z)/20:4(8Z,11Z,14Z,17Z)/0:0); catalyst: Lipin 2
6. Clupanodonoyl-CoA + DG(18:3(6Z,9Z,12Z)/20:4(8Z,11Z,14Z,17Z)/0:0) => Coenzyme A + TG(18:3(6Z,9Z,12Z)/20:4(8Z,11Z,14Z,17Z)/22:5(7Z,10Z,13Z,16Z,19Z)); catalyst: Diacylglycerol O-acyltransferase (Dgat1)

Linked pathways
Glycolysis via Dihydroxyacetone phosphate

Proteins
Glycerol-3-phosphate dehydrogenase [NAD(+)] (Gpd1l, D3ZAP9); Glycerol-3-phosphate acyltransferase 2, mitochondrial (Gpat2, D3ZI76); 1-acylglycerol-3-phosphate O-acyltransferase 1; Lipin 2; Diacylglycerol O-acyltransferase 1 (Dgat1, Q9ERM3)

Metabolites
Clupanodonoyl-CoA; Coenzyme A; DG(18:3(6Z,9Z,12Z)/20:4(8Z,11Z,14Z,17Z)/0:0); Dihydroxyacetone phosphate; Eicosatetraenoyl-CoA; Glycerol 3-phosphate; Hydrogen Ion; LPA(18:3(6Z,9Z,12Z)/0:0); NAD; NADH; PA(18:3(6Z,9Z,12Z)/20:4(8Z,11Z,14Z,17Z)); Phosphate; TG(18:3(6Z,9Z,12Z)/20:4(8Z,11Z,14Z,17Z)/22:5(7Z,10Z,13Z,16Z,19Z)); Water; gamma-Linolenoyl-CoA

Description
A triglyceride (TG, triacylglycerol, TAG, or triacylglyceride) is an ester derived from glycerol and three fatty acids. Triglycerides are the main constituents of body fat in humans and other animals, as well as vegetable fat. They are also present in the blood to enable the bidirectional transference of adipose fat and blood glucose from the liver, and are a major component of human skin oils (Wikipedia). De novo biosynthesis of triglycerides is also known as the phosphatidic acid pathway, and it is mainly associated with the liver and adipose tissue. All membrane-localized enzymes are coloured dark green in the image. First, dihydroxyacetone phosphate (or glycerone phosphate) from glycolysis is used by the cytosolic enzyme glycerol-3-phosphate dehydrogenase [NAD(+)] to synthesize sn-glycerol 3-phosphate. Second, the mitochondrial outer membrane enzyme glycerol-3-phosphate acyltransferase esterifies an acyl-group to the sn-1 position of sn-glycerol 3-phosphate to form 1-acyl-sn-glycerol 3-phosphate (lysophosphatidic acid or LPA). The next three steps are localized to the endoplasmic reticulum membrane. The enzyme 1-acyl-sn-glycerol-3-phosphate acyltransferase converts LPA into phosphatidic acid (1,2-diacyl-sn-glycerol 3-phosphate) by esterifying an acyl-group to the sn-2 position of the glycerol backbone. Next, magnesium-dependent phosphatidate phosphatase catalyzes the conversion of phosphatidic acid into diacylglycerol. Last, the enzyme diacylglycerol O-acyltransferase synthesizes triacylglycerol from diacylglycerol and a fatty acyl-CoA.

Pathway: De Novo Triacylglycerol Biosynthesis TG(18:3(6Z,9Z,12Z)/20:4(8Z,11Z,14Z,17Z)/22:5(7Z,10Z,13Z,16Z,19Z)) (SMP0091035, PW092055)